Butanoate metabolism in Escherichia coli EC4437
Subsystem of AGORA2 Escherichia coli EC4437, a genome-scale metabolic model of Escherichia coli EC4437, version 2.01. It holds 8 reactions and 7 genes.

reaction | equation | compartment | EC | gene rule | PMID
(S)-3-Hydroxybutanoyl-coa[c] 3-epimerase | (S)-3-hydroxybutanoyl-CoA(4-) ⇌ (R)-3-hydroxybutanoyl-CoA(4-) | cytosol | 5.1.2.3 | (ECEC4437_RS10280 or ECEC4437_RS02340) or (ECEC4437_RS02340 or ECEC4437_RS10280) | -
Acetyl-CoA:acetoacetyl-CoA transferase, reversible | Acetoacetyl-CoA + Acetate ⇌ Acetoacetate + Acetyl-CoA | cytosol | 2.8.3.8 | ECEC4437_RS14030 and ECEC4437_RS14030 | -
Acetyl-CoA:butyrate-CoA transferase, reversible | Acetate + Butanoyl-CoA ⇌ Acetyl-CoA + Butyrate | cytosol | 2.8.3.8 | ECEC4437_RS14030 and ECEC4437_RS14030 | -
glutaryl-CoA dehydrogenase | Flavin adenine dinucleotide oxidized + glutaryl-CoA(5-) + proton → crotonoyl-CoA(4-) + Carbon dioxide + Flavin adenine dinucleotide reduced | cytosol | 1.3.8.6 | - | -
acyl-CoA dehydrogenase (butanoyl-CoA) | crotonoyl-CoA(4-) + proton + Nicotinamide adenine dinucleotide - reduced ⇌ Butanoyl-CoA + Nicotinamide adenine dinucleotide | cytosol | 1.3.8.1 | ECEC4437_RS23130 | -
malate decarboxylating oxidoreductase (decarboxylating) | D-Malate + Nicotinamide adenine dinucleotide → Carbon dioxide + Nicotinamide adenine dinucleotide - reduced + Pyruvate | cytosol | 1.1.1.83 | ECEC4437_RS13490 and ECEC4437_RS13490 | -
succinate-semialdehyde dehydrogenase (NAD), reversible | Water + Nicotinamide adenine dinucleotide + Succinic semialdehyde ⇌ 2 proton + Nicotinamide adenine dinucleotide - reduced + Succinate | cytosol | 1.2.1.16, 1.2.1.24 | ECEC4437_RS15095 | -
succinate-semialdehyde dehydrogenase (NADP), reversible | Water + Nicotinamide adenine dinucleotide phosphate + Succinic semialdehyde ⇌ 2 proton + Nicotinamide adenine dinucleotide phosphate - reduced + Succinate | cytosol | 1.2.1.16 | ECEC4437_RS08525 | -

Genes: ECEC4437_RS10280, ECEC4437_RS02340, ECEC4437_RS14030, ECEC4437_RS23130, ECEC4437_RS13490, ECEC4437_RS15095, ECEC4437_RS08525